sucrose degradation I (sucrose phosphotransferase) in Streptococcus parasanguinis ATCC 15912
Subsystem of Generated by homology with MetaCyc database (JunGeng/Microbiota-D3), a genome-scale metabolic model of Streptococcus parasanguinis ATCC 15912. It holds 3 reactions and 4 genes.

1. Enzyme IIscr (SUCROSEPHOSPHO-RXN), EC 2.7.1.211
   Hpr-pi-phospho-L-histidines + sucrose → sucrose 6G-phosphate + -His-  (system)
   Genes: HMPREF0833_RS05500 [WP_013904090.1]
   Rhea 49237; KEGG R00811

2. sucrose hydrolase;sucrase;sucrose-6-phosphate hydrolase (3.2.1.26-RXN)
   sucrose 6G-phosphate + H2O → beta-D-fructofuranose + beta-D-glucose 6-phosphate  (system)
   Genes: HMPREF0833_RS00445 [WP_013903227.1] or HMPREF0833_RS05505 [WP_013904091.1]
   Rhea 33792

3. fructokinase;ATP:D-fructose 6-phosphotransferase;manno(fructo)kinase (FRUCTOKINASE-RXN), EC 2.7.1.4
   ATP + beta-D-fructofuranose → ADP + beta-D-fructofuranose 6-phosphate + H+  (system)
   Genes: scrK [WP_003016958.1]
   Rhea 16126; KEGG R00760